AGORA2 Bacillus cereus VD200: Fatty acid oxidation
Organism: Bacillus cereus VD200
15 reactions and 25 genes.

reaction | equation | compartment | EC | gene rule | PMID
acetyl-CoA C-acyltransferase (butanoyl-CoA) (r) | Acetyl-CoA + Butanoyl-CoA ⇌ 3-Oxohexanoyl-CoA + CoA | cytosol | 2.3.1.16 | IKG_RS26850 or (IKG_RS20110 or IKG_RS25230 or IKG_RS17755) or (WP_001077998.1 or IKG_RS20110 or WP_011110498.1 or WP_001206333.1 or IKG_RS17755 or WP_000552081.1 or IKG_RS25230) | -
acetyl-CoA C-acyltransferase (hexanoyl-CoA) (r) | Acetyl-CoA + Hexanoyl-CoA (n-C6:0CoA) ⇌ 3-Oxooctanoyl-CoA + CoA | cytosol | 2.3.1.16 | IKG_RS26850 or (IKG_RS25230 or IKG_RS17755 or IKG_RS20110) | -
acetyl-CoA C-acyltransferase (octanoyl-CoA) (r) | Acetyl-CoA + Octanoyl-CoA (n-C8:0CoA) ⇌ 3-Oxodecanoyl-CoA + CoA | cytosol | 2.3.1.16 | IKG_RS26850 or (IKG_RS25230 or IKG_RS17755 or IKG_RS20110) | -
acetyl-CoA C-acyltransferase (decanoyl-CoA) (r) | Acetyl-CoA + Decanoyl-CoA (n-C10:0CoA) ⇌ 3-Oxododecanoyl-CoA + CoA | cytosol | 2.3.1.16 | IKG_RS26850 or (IKG_RS20110 or IKG_RS17755 or IKG_RS25230) | -
acetyl-CoA C-acyltransferase (dodecanoyl-CoA) (r) | Acetyl-CoA + Dodecanoyl-CoA (n-C12:0CoA) ⇌ 3-Oxotetradecanoyl-CoA + CoA | cytosol | 2.3.1.16 | IKG_RS26850 or (IKG_RS17755 or IKG_RS25230 or IKG_RS20110) | -
acetyl-CoA C-acyltransferase (tetradecanoyl-CoA) (r) | Acetyl-CoA + Tetradecanoyl-CoA (n-C14:0CoA) ⇌ 3-oxopalmitoyl-CoA(4-) + CoA | cytosol | 2.3.1.16 | IKG_RS26850 or (IKG_RS17755 or IKG_RS25230 or IKG_RS20110) | -
O-Acylcarnitine acylhydrolase | H2O + O-Acylcarnitine ⇌ R total + L-Carnitine + H+ | cytosol | - | IKG_RS16515 | -
Acetyl Coenzyme A Carboxylase | Acetyl-CoA + ATP + Bicarbonate → ADP + H+ + Malonyl-CoA + phosphate | cytosol | 6.4.1.2 | WP_000486749.1 or (IKG_RS02395 or IKG_RS01975) | -
Malonyl Coenzyme A-Acp Transacylase | acyl carrier protein + Malonyl-CoA ⇌ CoA + Malonyl-[acyl-carrier protein] | cytosol | 2.3.1.85 | WP_000515913.1 or IKG_RS18905 | -
acetyl-[acyl-carrier-protein]: malonateS-[acyl-carrier-protein]transferase | Malonate + Acetyl-ACP ⇌ Acetate + Malonyl-[acyl-carrier protein] | cytosol | - | WP_000581388.1 | -
Acetyl Coenzyme A Acp Transacylase | acyl carrier protein + Acetyl-CoA ⇌ Acetyl-ACP + CoA | cytosol | 2.3.1.38 | IKG_RS05540 and IKG_RS05535 | -
(3S)-3-Hydroxyacyl-CoA:NAD+ oxidoreductase | (S)-3-Hydroxyacyl-CoA + NAD+ ⇌ 3-Oxoacyl-CoA + H+ + NADH | cytosol | - | WP_000486392.1 or IKG_RS25235 | -
(3R)-3-Hydroxyacyl-CoA:NADP+ oxidoreductase | NADP+ + (R)-3-Hydroxyacyl-CoA ⇌ 3-Oxoacyl-CoA + H+ + NADPH | cytosol | - | IKG_RS06275 or WP_000250409.1 | -
(S)-3-Hydroxybutanoyl-CoA:NADP+ oxidoreductase | 3-Hydroxybutanoyl-CoA + NADP+ ⇌ Acetoacetyl-CoA + 2 H+ + NADPH | cytosol | - | WP_000538874.1 or IKG_RS26845 | -
Palmitoyl-CoA:retinol O-acyltransferase | O2 + Palmitoyl-CoA (n-C16:0CoA) + All-trans-Retinol → Retinyl Palmitate + CoA + H2O | cytosol | - | IKG_RS27055 or WP_000067215.1 | -

Genes: WP_000581388.1, IKG_RS26850, IKG_RS20110, IKG_RS25230, IKG_RS17755, WP_001077998.1, WP_011110498.1, WP_001206333.1, WP_000552081.1, IKG_RS16515, WP_000486749.1, IKG_RS02395, IKG_RS01975, IKG_RS05540, IKG_RS05535, WP_000486392.1, IKG_RS25235, IKG_RS06275, WP_000250409.1, WP_000538874.1, IKG_RS26845, WP_000515913.1, IKG_RS18905, IKG_RS27055, WP_000067215.1